S-methyl-5-thio-alpha-D-ribose 1-phosphate degradation II in an organism or community that the file does not name
Subsystem of BP (cumbof/muODE), a genome-scale metabolic model of an organism or community that the file does not name. It holds 3 reactions and 4 genes.

1. O-acetyl-L-homoserine:methanethiol 3-amino-3-carboxypropyltransferase (rxn00453_c0), EC 2.5.1.49
   MTTL + O-Acetyl-L-homoserine => H+ + L-Methionine + Acetate  (cytosol)
   Genes: ABXX02000001_1_159 or ABXX02000001_1_94 or ABXX02000007_1_46

2. O-acetyl-L-homoserine:hydrogen sulfide S-(3-amino-3-carboxypropyl)transferase (rxn00952_c0), EC 2.5.1.49
   O-Acetyl-L-homoserine + H2S => Acetate + Homocysteine  (cytosol)
   Genes: ABXX02000001_1_159 or ABXX02000001_1_94 or ABXX02000007_1_46

3. O3-acetyl-L-serine:thiosulfate 2-amino-2-carboxyethyltransferase (reducing, L-cysteine-forming) (rxn05733_c0), EC 2.5.1.49
   O-Acetyl-L-serine + H2S2O3 + trdrd => H+ + Acetate + L-Cysteine + Sulfite + trdox  (cytosol)
   Genes: ABXX02000001_1_159 or ABXX02000001_1_94 or ABXX02000001_1_95 or ABXX02000007_1_46

Genes: ABXX02000001_1_159, ABXX02000001_1_94, ABXX02000007_1_46, ABXX02000001_1_95